One subsystem of filtered-Reactions.tbl (DriesClose/Validation-PaRMMoSaHN), a genome-scale metabolic model of an organism or community that the file does not name: 5 reactions and 8 genes.

reaction | equation | compartment | EC | gene rule | PMID
hydrogen-carbonate:L-glutamine amido-ligase (ADP-forming, carbamate-phosphorylating) | H2O + 2 ATP + L-Glutamine + H2CO3 => 2 H+ + 2 ADP + Phosphate + L-Glutamate + Carbamoylphosphate | cytosol | 6.3.5.5, 2.7.2.9 | (NOEMGP_09090 or NOEMGP_09380 or NOEMGP_18755) and NOEMGP_09095 | -
Carbamoyl-phosphate:L-aspartate carbamoyltransferase | Carbamoylphosphate + L-Aspartate <=> H+ + Phosphate + N-Carbamoyl-L-aspartate | cytosol | 2.1.3.2 | NOEMGP_00835 | -
(S)-Dihydroorotate amidohydrolase | H2O + S-Dihydroorotate <=> H+ + N-Carbamoyl-L-aspartate | cytosol | 3.5.2.3 | NOEMGP_15685 or NOEMGP_15940 or NOEMGP_21255 | -
rxn07456 | NH3 + 2 ATP + H2CO3 => 2 H+ + 2 ADP + Phosphate + Carbamoylphosphate | cytosol | 6.3.5.5, 2.7.2.9 | (NOEMGP_09090 or NOEMGP_09380 or NOEMGP_18755) and NOEMGP_09095 | -
(S)-dihydroorotate:quinone oxidoreductase | S-Dihydroorotate + Ubiquinone-8 => Orotate + Ubiquinol-8 | cytosol | 1.3.98.1, 1.3.3.1 | - | -

Subsystem: UMP biosynthesis I